Gut microbiome atlas model msp_0745: Aminoacyl-tRNA biosynthesis
Organism: Lachnospiraceae bacterium UBA7096 (metagenomic species pangenome msp_0745)
18 reactions.
The model file names no subsystems; reactions are grouped by the subsystem or pathway that their identifiers have in BiGG, VMH, KEGG or MetaCyc, so a group may be only a fragment of its pathway.

- ATP + H+ + L-Tyrosine + tRNA(Tyr) => PPi + AMP + L-Tyrosyl-tRNA(Tyr) in the cytosol. L-Tyrosine:tRNA(Tyr) ligase (AMP-forming) (EC 6.1.1.1), no gene assigned.
- ATP + L-Alanine + H+ + tRNA(Ala) => PPi + AMP + L-Alanyl-tRNA in the cytosol. L-Alanine:tRNA(Ala) ligase (AMP-forming) (EC 6.1.1.7), no gene assigned.
- ATP + L-Arginine + H+ + tRNA(Arg) => PPi + AMP + L-Arginyl-tRNA in the cytosol. L-Arginine:tRNA(Arg) ligase (AMP-forming) (EC 6.1.1.19), no gene assigned.
- ATP + H+ + L-Asparagine + tRNA(Asn) => PPi + AMP + Asn-tRNA(Asn) in the cytosol. L-Asparagine:tRNA(Asn) ligase (AMP-forming) (EC 6.1.1.22), no gene assigned.
- ATP + H+ + L-Cysteine + tRNA(Cys) => PPi + AMP + L-Cysteinyl-tRNA(Cys) in the cytosol. L-Cysteine:tRNA(Cys) ligase (AMP-forming) (EC 6.1.1.16), no gene assigned.
- ATP + L-Glutamine + H+ + tRNA(Gln) => PPi + AMP + Gln-tRNA(Gln) in the cytosol. L-Glutamine:tRNA(Gln) ligase (AMP-forming) (EC 6.1.1.18), no gene assigned.
- ATP + Glycine + H+ + tRNA(Gly) => PPi + AMP + Glycyl-tRNA(Gly) in the cytosol. Glycine:tRNA(Gly) ligase (AMP-forming) (EC 6.1.1.14), no gene assigned.
- ATP + H+ + L-Histidine + tRNA(His) => PPi + AMP + L-Histidyl-tRNA(His) in the cytosol. L-Histidine:tRNA(His) ligase (AMP-forming) (EC 6.1.1.21), no gene assigned.
- ATP + H+ + L-Isoleucine + tRNA(Ile) => PPi + AMP + L-Isoleucyl-tRNA(Ile) in the cytosol. L-Isoleucine:tRNA(Ile) ligase (AMP-forming) (EC 6.1.1.5), no gene assigned.
- ATP + H+ + L-Leucine + tRNA(Leu) => PPi + AMP + L-Leucyl-tRNA in the cytosol. L-Leucine:tRNA(Leu) ligase (AMP-forming) (EC 6.1.1.4), no gene assigned.
- ATP + L-Methionine + H+ + tRNA(Met) => PPi + AMP + L-Methionyl-tRNA in the cytosol. L-Methionine:tRNAMet ligase (AMP-forming) (EC 6.1.1.10), no gene assigned.
- ATP + L-Phenylalanine + H+ + tRNA(Phe) => PPi + AMP + L-Phenylalanyl-tRNA(Phe) in the cytosol. L-Phenylalanine:tRNA(Ala) ligase (AMP-forming) (EC 6.1.1.20), no gene assigned.
- ATP + H+ + L-Proline + tRNA(Pro) => PPi + AMP + L-Prolyl-tRNA(Pro) in the cytosol. L-Proline:tRNA(Pro) ligase (AMP-forming) (EC 6.1.1.15), no gene assigned.
- ATP + L-Serine + tRNA(Ser) => PPi + AMP + L-Seryl-tRNA(Ser) in the cytosol. L-Serine:tRNA(Ser) ligase (AMP-forming) (EC 6.1.1.11), no gene assigned.
- ATP + L-Threonine + tRNA(Thr) => PPi + AMP + L-Threonyl-tRNA(Thr) in the cytosol. L-Threonine:tRNA(Thr) ligase (AMP-forming) (EC 6.1.1.3), no gene assigned.
- ATP + L-Tryptophan + H+ + tRNA(Trp) => PPi + AMP + L-Tryptophanyl-tRNA(Trp) in the cytosol. L-Tryptophan -tRNA(Trp) ligase (AMP-forming) (EC 6.1.1.2), no gene assigned.
- ATP + H+ + L-Valine + tRNA(Val) => PPi + AMP + L-Valyl-tRNA(Val) in the cytosol. L-Valine:tRNAVal ligase (AMP-forming) (EC 6.1.1.9), no gene assigned.
- ATP + L-Aspartate + H+ + tRNA(Asp) => PPi + AMP + L-Aspartyl-tRNA(Asp) in the cytosol. L-Aspartate:tRNA(Asp) ligase (AMP-forming) (EC 6.1.1.12, 6.1.1.23), no gene assigned.